Histidine metabolism in an organism or community that the file does not name
Subsystem of SRR9222181.asm1 (Gibbons-Lab/2021_microbiome_course_data), a genome-scale metabolic model of an organism or community that the file does not name. It holds 19 reactions and 20 genes.
The model file names no subsystems; reactions are grouped by the subsystem or pathway that their identifiers have in BiGG, VMH, KEGG or MetaCyc, so a group may be only a fragment of its pathway.

reaction | equation | compartment | EC | gene rule | PMID
N Formyl L glutamate amidohydrolase | N-Formyl-L-glutamate + H2O => Formate + L-Glutamate + H+ | cytosol | - | - | -
Histidinol-phosphate transaminase | L-Glutamate + 3-(Imidazol-4-yl)-2-oxopropyl phosphate => 2-Oxoglutarate + L-Histidinol phosphate | cytosol | 2.6.1.9 | k141_157_94 or k141_434_14 or k141_483_112 or k141_653_2 or (k141_157_94 and k141_643_54) | -
Histidinol-phosphatase | H2O + L-Histidinol phosphate => L-Histidinol + Phosphate | cytosol | 3.1.3.15 | k141_140_7 or k141_643_55 | -
Histidinol dehydrogenase, cytosol | H2O + L-Histidinol + 2 NAD+ => 3 H+ + L-Histidine + 2 NADH | cytosol | 1.1.1.23 | k141_643_56 | -
Histidase r | L-Histidine => Ammonium + Urocanate | cytosol | 4.3.1.3 | k141_104_25 or k141_483_57 | -
Urocanase | H2O + Urocanate => 4-Imidazolone-5-propanoate | cytosol | 4.2.1.49 | - | -
Imidazolonepropionase | 4-Imidazolone-5-propanoate + H2O => N-Formimidoyl-L-glutamate | cytosol | 3.5.2.7 | k141_779_25 | -
Formimidoylglutamase | N-Formimidoyl-L-glutamate + H2O => Formamide + L-Glutamate | cytosol | 3.5.3.8 | - | -
Formimidoyltransferase cyclodeaminase | N-Formimidoyl-L-glutamate + 5,6,7,8-Tetrahydrofolate => 5-Formiminotetrahydrofolate + L-Glutamate | cytosol | 2.1.2.5, 4.3.1.4 | k141_610_5 | -
Histidinol dehydrogenase | H2O + L-Histidinol + 2 NAD+ => 3 H+ + L-Histidine + 2 NADH | cytosol | 1.1.1.23 | k141_643_56 | -
Histidinol dehydrogenase step (Histidinal forming) | L-Histidinol + NAD+ <=> H+ + L-histidinal + NADH | cytosol | - | k141_643_56 | -
Histidinol dehydrogenase (histidine forming) | H2O + L-histidinal + NAD+ => 2 H+ + L-Histidine + NADH | cytosol | - | k141_643_56 | -
Phosphoribosylpyrophosphate synthetase | ATP + Alpha-D-Ribose 5-phosphate <=> AMP + H+ + 5-Phospho-alpha-D-ribose 1-diphosphate | cytosol | 2.7.6.1 | k141_129_8 or k141_7_88 | -
ATP phosphoribosyltransferase | ATP + 5-Phospho-alpha-D-ribose 1-diphosphate => Diphosphate + 1-(5-Phosphoribosyl)-ATP | cytosol | 2.4.2.17 | k141_328_4 or k141_643_57 or (k141_328_4 and k141_643_57) | -
Phosphoribosyl-ATP pyrophosphatase | H2O + 1-(5-Phosphoribosyl)-ATP => H+ + Diphosphate + 1-(5-Phosphoribosyl)-AMP | cytosol | 3.6.1.31 | k141_643_50 or k141_643_51 or k141_643_56 | -
Phosphoribosyl-AMP cyclohydrolase | H2O + 1-(5-Phosphoribosyl)-AMP => 1-(5-Phosphoribosyl)-5-[(5-phosphoribosylamino)methylideneamino]imidazole-4-carboxamide | cytosol | 3.5.4.19 | k141_643_51 or k141_643_56 | -
1-(5-phosphoribosyl)-5-[(5-phosphoribosylamino)methylideneamino)imidazole-4-carboxamide isomerase | 1-(5-Phosphoribosyl)-5-[(5-phosphoribosylamino)methylideneamino]imidazole-4-carboxamide <=> 5-[(5-phospho-1-deoxyribulos-1-ylamino)methylideneamino]-1-(5-phosphoribosyl)imidazole-4-carboxamide | cytosol | 5.3.1.16 | k141_643_53 | -
Imidazole-glycerol-3-phosphate synthase | L-Glutamine + 5-[(5-phospho-1-deoxyribulos-1-ylamino)methylideneamino]-1-(5-phosphoribosyl)imidazole-4-carboxamide => 5-Amino-1-(5-Phospho-D-ribosyl)imidazole-4-carboxamide + D-erythro-1-(Imidazol-4-yl)glycerol 3-phosphate + L-Glutamate + H+ | cytosol | 2.4.2.-, 4.1.3.- | k141_643_52 or k141_643_54 or (k141_643_52 and k141_643_54) | -
Imidazoleglycerol-phosphate dehydratase | D-erythro-1-(Imidazol-4-yl)glycerol 3-phosphate => H2O + 3-(Imidazol-4-yl)-2-oxopropyl phosphate | cytosol | 4.2.1.19 | k141_643_55 | -

Genes: k141_328_4, k141_643_57, k141_610_5, k141_643_56, k141_104_25, k141_483_57, k141_140_7, k141_643_55, k141_157_94, k141_434_14, k141_483_112, k141_653_2, k141_643_54, k141_643_52, k141_779_25, k141_643_51, k141_643_50, k141_643_53, k141_129_8, k141_7_88